tRNA charging in Limosilactobacillus reuteri
Subsystem of Lreu_py_te (Lactobacillus_reuteri_MM41A_GEM), a genome-scale metabolic model of Limosilactobacillus reuteri. It holds 19 reactions and 20 genes.
The model file names no subsystems; reactions are grouped by the subsystem or pathway that their identifiers have in BiGG, VMH, KEGG or MetaCyc, so a group may be only a fragment of its pathway.

- L-Alanine + ATP(4-) + tRNA(Ala) -> L-Alanyl-tRNA(Ala) + AMP + proton + Diphosphate in the cytosol. Alanyl tRNA synthetase (EC 6.1.1.7), encoded by MBLCLPDI_00583.
- L-Arginine + ATP(4-) + tRNA(Arg) -> AMP + L-Arginyl-tRNA(Arg) + proton + Diphosphate in the cytosol. Arginyl tRNA synthetase (EC 6.1.1.19), encoded by MBLCLPDI_01405.
- L-Asparagine + ATP(4-) + tRNA(Asn) -> AMP + L-Asparaginyl-tRNA(Asn) + proton + Diphosphate in the cytosol. Asparaginyl tRNA synthetase (EC 6.1.1.22), encoded by MBLCLPDI_02051.
- L-Aspartate + ATP(4-) + tRNA(Asp) -> AMP + L-Aspartyl-tRNA(Asp) + proton + Diphosphate in the cytosol. Aspartyl tRNA synthetase (EC 6.1.1.12, 6.1.1.23), encoded by MBLCLPDI_00812.
- ATP(4-) + L-Cysteine + tRNA(Cys) -> AMP + L-Cysteinyl-tRNA(Cys) + proton + Diphosphate in the cytosol. Cysteinyl tRNA synthetase (EC 6.1.1.15, 6.1.1.16), encoded by MBLCLPDI_00330.
- ATP(4-) + Glycine + tRNA(Gly) -> AMP + Glycyl-tRNA(Gly) + proton + Diphosphate in the cytosol. Glycyl tRNA synthetase (EC 6.1.1.14), encoded by MBLCLPDI_00829 and MBLCLPDI_00828.
- ATP(4-) + L-Histidine + tRNA(His) -> AMP + proton + L-Histidyl-tRNA(His) + Diphosphate in the cytosol. Histidyl tRNA synthetase (EC 6.1.1.21), encoded by MBLCLPDI_02010.
- ATP(4-) + L-Isoleucine + tRNA(Ile) -> AMP + proton + L-Isoleucyl-tRNA(Ile) + Diphosphate in the cytosol. Isoleucyl tRNA synthetase (EC 6.1.1.5), encoded by MBLCLPDI_00680.
- ATP(4-) + L-Leucine + tRNA(Leu) -> AMP + proton + L-Leucyl-tRNA(Leu) + Diphosphate in the cytosol. Leucyl tRNA synthetase (EC 6.1.1.4), encoded by MBLCLPDI_01432.
- ATP(4-) + L-Lysine + tRNA(Lys) -> AMP + proton + L-Lysine-tRNA (Lys) + Diphosphate in the cytosol. Lysyl tRNA synthetase (EC 6.1.1.6), encoded by MBLCLPDI_00289.
- ATP(4-) + L-Methionine + tRNA(Met) -> AMP + proton + L-Methionyl-tRNA (Met) + Diphosphate in the cytosol. Methionyl tRNA synthetase (EC 6.1.1.10), encoded by MBLCLPDI_00228.
- ATP(4-) + L-Phenylalanine + tRNA(Phe) -> AMP + proton + L-Phenylalanyl-tRNA(Phe) + Diphosphate in the cytosol. Phenylalanyl tRNA synthetase (EC 6.1.1.20), encoded by MBLCLPDI_01353 and MBLCLPDI_01352.
- ATP(4-) + L-Proline + tRNA(Pro) -> AMP + proton + Diphosphate + L-Prolyl-tRNA(Pro) in the cytosol. Prolyl tRNA synthetase (EC 6.1.1.15), encoded by MBLCLPDI_00778.
- ATP(4-) + L-Serine + tRNA(Ser) -> AMP + proton + Diphosphate + L-Seryl-tRNA(Ser) in the cytosol. Seryl tRNA synthetase (EC 6.1.1.11), encoded by MBLCLPDI_00103.
- ATP(4-) + L-Threonine + tRNA(Thr) -> AMP + proton + Diphosphate + L-Threonyl-tRNA(Thr) in the cytosol. Threonyl tRNA synthetase (EC 6.1.1.3), encoded by MBLCLPDI_02025.
- ATP(4-) + tRNA(Trp) + L-Tryptophan -> AMP + proton + Diphosphate + L-Tryptophanyl-tRNA(Trp) in the cytosol. Tryptophanyl tRNA synthetase (EC 6.1.1.2), encoded by MBLCLPDI_00221.
- ATP(4-) + tRNA(Tyr) + L-Tyrosine -> AMP + proton + Diphosphate + L-Tyrosyl-tRNA(Tyr) in the cytosol. Tyrosyl tRNA synthetase (EC 6.1.1.1), encoded by MBLCLPDI_00154.
- ATP(4-) + tRNA(Val) + L-Valine -> AMP + proton + Diphosphate + L-Valyl-tRNA(Val) in the cytosol. Valyl tRNA synthetase (EC 6.1.1.9), encoded by MBLCLPDI_00554.
- L-Asparagine + ATP(4-) + tRNA(Asn) -> AMP + L-Asparaginyl-tRNA(Asn) + proton + Diphosphate in the cytosol. Asparaginyl tRNA synthetase (EC 6.1.1.22), encoded by MBLCLPDI_02051.

Genes: MBLCLPDI_00583, MBLCLPDI_01405, MBLCLPDI_02051, MBLCLPDI_00812, MBLCLPDI_00330, MBLCLPDI_00829, MBLCLPDI_00828, MBLCLPDI_02010, MBLCLPDI_00680, MBLCLPDI_01432, MBLCLPDI_00289, MBLCLPDI_00228, MBLCLPDI_01353, MBLCLPDI_01352, MBLCLPDI_00778, MBLCLPDI_00103, MBLCLPDI_02025, MBLCLPDI_00221, MBLCLPDI_00154, MBLCLPDI_00554